Degradation of aromatic compounds - Mycoplasmopsis californica ST-6
KEGG pathway mcr01220
Organism: Mycoplasmopsis californica ST-6 (Prokaryotes > Bacteria > Mycoplasmatota > Mycoplasmopsis)
The steps and any description are KEGG's general ones. This genome's genes are matched to them by orthology.
Class: Pathway map

Reactions
1-Hydroxymethylnaphthalene => 1-Naphthaldehyde. 1-Hydroxymethylnaphthalene + NAD+ <=> 1-Naphthaldehyde + NADH + H+ (R06917, EC 1.1.1.1). Catalysed by alcohol dehydrogenase, propanol-preferring: adh-1 (MCFN_01065).
(2-Naphthyl)methanol => 2-Naphthaldehyde. (2-Naphthyl)methanol + NAD+ <=> 2-Naphthaldehyde + NADH + H+ (R06927, EC 1.1.1.1). Catalysed by alcohol dehydrogenase, propanol-preferring: adh-1.
